One subsystem of 378_genome (pavan-kumar-s/community_modelling), a genome-scale metabolic model of an organism or community that the file does not name: 47 reactions and 1 gene.

1. Butanoate:CoA ligase (AMP-forming), EC 6.2.1.3
   ATP + CoA + Butyrate → H+ + AMP + PPi + Butyryl-CoA  (cytosol)
   Genes: NODE_2_464024_465607

2. FACOAL140(ISO), EC 6.2.1.3
   ATP + CoA + fa1 → AMP + PPi + fa1coa  (cytosol)
   Genes: NODE_2_464024_465607

3. FACOAL150(anteiso), EC 6.2.1.3
   ATP + CoA + fa4 → AMP + PPi + fa4coa  (cytosol)
   Genes: NODE_2_464024_465607

4. FACOAL150(ISO), EC 6.2.1.3
   ATP + CoA + fa3 → AMP + PPi + fa3coa  (cytosol)
   Genes: NODE_2_464024_465607

5. FACOAL160(ISO), EC 6.2.1.3
   ATP + CoA + fa6 → AMP + PPi + fa6coa  (cytosol)
   Genes: NODE_2_464024_465607

6. FACOAL170(anteiso), EC 6.2.1.3
   ATP + CoA + fa12 → AMP + PPi + fa12coa  (cytosol)
   Genes: NODE_2_464024_465607

7. FACOAL170(ISO), EC 6.2.1.3
   ATP + CoA + fa11 → AMP + PPi + fa11coa  (cytosol)
   Genes: NODE_2_464024_465607

8. fatty-acid-CoA ligase (decanoate transport via vectoral Co-A coupling), EC 6.2.1.3
   ATP [cytosol] + CoA [cytosol] + H+ [extracellular space] + Decanoate [extracellular space] → 2 H+ [cytosol] + AMP [cytosol] + PPi [cytosol] + Decanoyl-CoA [cytosol]
   Genes: NODE_2_464024_465607

9. decanoyl-CoA hydrolase, EC 3.1.2.2
   H2O + Decanoyl-CoA → H+ + CoA + Decanoate  (cytosol)

10. fatty-acid--CoA ligase (decanoate), peroxisomal, EC 6.2.1.3
   ATP + CoA + Decanoate → H+ + AMP + PPi + Decanoyl-CoA  (cytosol)
   Genes: NODE_2_464024_465607

11. fatty-acid-CoA ligase (dodecanoate transport via vectoral Co-A coupling), EC 6.2.1.3
   ATP [cytosol] + CoA [cytosol] + H+ [extracellular space] + ddca [extracellular space] → 2 H+ [cytosol] + AMP [cytosol] + PPi [cytosol] + Lauroyl-CoA [cytosol]
   Genes: NODE_2_464024_465607

12. lauroyl-CoA hydrolase, EC 3.1.2.2
   H2O + Lauroyl-CoA → H+ + CoA + ddca  (cytosol)

13. acyl-coenzyme A ligase, EC 6.2.1.3
   ATP + CoA + ddca → H+ + AMP + PPi + Lauroyl-CoA  (cytosol)
   Genes: NODE_2_464024_465607

14. fatty-acid-CoA ligase (tetradecanoate transport via vectoral Co-A coupling), EC 6.2.1.3
   ATP [cytosol] + CoA [cytosol] + H+ [extracellular space] + Myristic acid [extracellular space] → 2 H+ [cytosol] + AMP [cytosol] + PPi [cytosol] + Myristoyl-CoA [cytosol]
   Genes: NODE_2_464024_465607

15. myristoyl-CoA hydrolase, EC 3.1.2.2
   H2O + Myristoyl-CoA → H+ + CoA + Myristic acid  (cytosol)

16. acyl-coenzyme A ligase, EC 6.2.1.3
   ATP + CoA + Myristic acid → H+ + AMP + PPi + Myristoyl-CoA  (cytosol)
   Genes: NODE_2_464024_465607

17. fatty-acid-CoA ligase (tetradecenoate transport via vectoral Co-A coupling), EC 6.2.1.3
   ATP [cytosol] + CoA [cytosol] + H+ [extracellular space] + tetradecenoate [extracellular space] → H+ [cytosol] + AMP [cytosol] + PPi [cytosol] + Tetradecenoyl-CoA [cytosol]
   Genes: NODE_2_464024_465607

18. fatty-acid-CoA ligase (hexadecanoate transport via vectoral Co-A coupling), EC 6.2.1.3
   ATP [cytosol] + CoA [cytosol] + H+ [extracellular space] + Palmitate [extracellular space] → 2 H+ [cytosol] + AMP [cytosol] + PPi [cytosol] + Palmitoyl-CoA [cytosol]
   Genes: NODE_2_464024_465607

19. Palmitoyl-CoA hydrolase, EC 3.1.2.2
   H2O + Palmitoyl-CoA → H+ + CoA + Palmitate  (cytosol)

20. Palmitate:CoA ligase (AMP-forming), EC 6.2.1.3
   ATP + CoA + Palmitate → H+ + AMP + PPi + Palmitoyl-CoA  (cytosol)
   Genes: NODE_2_464024_465607

21. fatty-acid-CoA ligase (hexadecenoate transport via vectoral Co-A coupling), EC 6.2.1.3
   ATP [cytosol] + CoA [cytosol] + H+ [extracellular space] + hexadecenoate [extracellular space] → H+ [cytosol] + AMP [cytosol] + PPi [cytosol] + Hexadecenoyl-CoA [cytosol]
   Genes: NODE_2_464024_465607

22. fatty-acid-CoA ligase (octadecanoate transport via vectoral Co-A coupling), EC 6.2.1.3
   ATP [cytosol] + CoA [cytosol] + H+ [extracellular space] + ocdca [extracellular space] → 2 H+ [cytosol] + AMP [cytosol] + PPi [cytosol] + strcoa [cytosol]
   Genes: NODE_2_464024_465607

23. Stearoyl-CoA hydrolase, EC 3.1.2.2
   H2O + strcoa → H+ + CoA + ocdca  (cytosol)

24. acyl-coenzyme A ligase, EC 6.2.1.3
   ATP + CoA + ocdca → H+ + AMP + PPi + strcoa  (cytosol)
   Genes: NODE_2_464024_465607

25. fatty-acid-CoA ligase (octadecenoate transport via vectoral Co-A coupling), EC 6.2.1.3
   ATP [cytosol] + CoA [cytosol] + H+ [extracellular space] + octadecenoate [extracellular space] → H+ [cytosol] + AMP [cytosol] + PPi [cytosol] + Octadecenoyl-CoA [cytosol]
   Genes: NODE_2_464024_465607

26. fatty-acid-CoA ligase (hexanoate transport via vectoral Co-A coupling), EC 6.2.1.3
   ATP [cytosol] + CoA [cytosol] + H+ [extracellular space] + Hexanoate [extracellular space] → 2 H+ [cytosol] + AMP [cytosol] + PPi [cytosol] + Hexanoyl-CoA [cytosol]
   Genes: NODE_2_464024_465607

27. fatty-acid-CoA ligase (octanoate transport via vectoral Co-A coupling), EC 6.2.1.3
   ATP [cytosol] + CoA [cytosol] + H+ [extracellular space] + octanoate [extracellular space] → 2 H+ [cytosol] + AMP [cytosol] + PPi [cytosol] + Octanoyl-CoA [cytosol]
   Genes: NODE_2_464024_465607

28. octanoyl-CoA ligase, EC 6.2.1.3
   ATP + CoA + octanoate → H+ + AMP + PPi + Octanoyl-CoA  (cytosol)
   Genes: NODE_2_464024_465607

29. fatty-acid--CoA ligase (octadecynoate), EC 6.2.1.3
   ATP + CoA + octadecynoate → AMP + PPi + Octadecynoyl-CoA  (cytosol)
   Genes: NODE_2_464024_465607

30. fatty-acid--CoA ligase (Iso-C16:1), EC 6.2.1.3
   ATP + CoA + Fatty acid (Iso-C16:1) ⇌ H+ + AMP + PPi + Iso-C16:1 CoA  (cytosol)
   Genes: NODE_2_464024_465607

31. fatty-acid--CoA ligase (anteiso-C17:1), EC 6.2.1.3
   ATP + CoA + Fatty acid (Anteiso-C17:1) ⇌ H+ + AMP + PPi + Anteiso-C17:1 CoA  (cytosol)
   Genes: NODE_2_464024_465607

32. fatty-acid--CoA ligase (Iso-C17:1), EC 6.2.1.3
   ATP + CoA + Fatty acid (Iso-C17:1) ⇌ H+ + AMP + PPi + Iso-C17:1 CoA  (cytosol)
   Genes: NODE_2_464024_465607

33. fatty-acid--CoA ligase (Iso-C14:0), EC 6.2.1.3
   ATP + CoA + fa1 → AMP + PPi + Iso-C14:0 CoA  (cytosol)
   Genes: NODE_2_464024_465607

34. fatty-acid--CoA ligase (anteiso-C15:0), EC 6.2.1.3
   ATP + CoA + fa4 → AMP + PPi + Anteiso-C15:0 CoA  (cytosol)
   Genes: NODE_2_464024_465607

35. fatty-acid--CoA ligase (Iso-C15:0), EC 6.2.1.3
   ATP + CoA + fa3 → AMP + PPi + Iso-C15:0 CoA  (cytosol)
   Genes: NODE_2_464024_465607

36. fatty-acid--CoA ligase (Iso-C16:0), EC 6.2.1.3
   ATP + CoA + fa6 → AMP + PPi + Iso-C16:0 CoA  (cytosol)
   Genes: NODE_2_464024_465607

37. fatty-acid--CoA ligase (Iso-C17:0), EC 6.2.1.3
   ATP + CoA + fa11 → AMP + PPi + Iso-C17:0 CoA  (cytosol)
   Genes: NODE_2_464024_465607

38. Icosanoyl-CoA hydrolase, EC 3.1.2.2
   H2O + Icosanoyl-CoA → 2 H+ + CoA + Arachidic acid  (cytosol)

39. Oleoyl-CoA hydrolase, EC 3.1.2.2
   H2O + Oleoyl-CoA → H+ + CoA + Oleate  (cytosol)

40. acyl coa transferase (c18:1(c9)), EC 6.2.1.3
   ATP + CoA + Oleate → H+ + AMP + PPi + cis-octadec-9-enoyl-coa  (cytosol)
   Genes: NODE_2_464024_465607

41. Linoleoyl-CoA hydrolase, EC 3.1.2.2
   H2O + Linoleoyl-CoA → 2 H+ + CoA + Linoleate  (cytosol)

42. rxn11713, EC 3.1.2.2
   H2O + alpha-Linolenoyl-CoA → 2 H+ + CoA + Linolenate  (cytosol)

43. rxn11714, EC 3.1.2.2
   H2O + (5Z,8Z,11Z,14Z,17Z)-Icosapentaenoyl-CoA → 2 H+ + CoA + Eicosapentaenoic acid  (cytosol)

44. rxn11715, EC 3.1.2.2
   H2O + (4Z,7Z,10Z,13Z,16Z,19Z)-Docosahexaenoyl-CoA → 2 H+ + CoA + Docosahexaenoic acid  (cytosol)

45. rxn11716, EC 3.1.2.2
   H2O + gamma-Linolenoyl-CoA → 2 H+ + CoA + Gamolenic acid  (cytosol)

46. rxn11717, EC 3.1.2.2
   H2O + 8,11,14-Icosatrienoyl-CoA → 2 H+ + CoA + 8,11,14-Icosatrienoate  (cytosol)

47. rxn11718, EC 3.1.2.2
   H2O + Arachidonyl-CoA → 2 H+ + CoA + Arachidonate  (cytosol)

Subsystem: stearate biosynthesis I (animals and fungi)